Biosynthesis of cofactors - Thermococcus kodakarensis
KEGG pathway tko01240
Organism: Thermococcus kodakarensis (Prokaryotes > Archaea > Methanobacteriota > Thermococcus)
The steps and any description are KEGG's general ones. This genome's genes are matched to them by orthology.
Class: Pathway map

Coenzyme A biosynthesis, archaea, 2-oxoisovalerate => 4-phosphopantoate => CoA (module M00914, complete in this genome):
1. 3-Methyl-2-oxobutanoic acid => 2-Dehydropantoate. 5,10-Methylenetetrahydrofolate + 3-Methyl-2-oxobutanoic acid + H2O <=> Tetrahydrofolate + 2-Dehydropantoate (R01226, EC 2.1.2.11). Catalysed by 3-methyl-2-oxobutanoate hydroxymethyltransferase: TK0363.
2. 2-Dehydropantoate => (R)-Pantoate. (R)-Pantoate + NADP+ <=> 2-Dehydropantoate + NADPH + H+ (R02472, EC 1.1.1.169). Catalysed by 2-dehydropantoate 2-reductase: TK1968.
3. (R)-Pantoate => (R)-4-Phosphopantoate. ATP + (R)-Pantoate <=> ADP + (R)-4-Phosphopantoate (R09378, EC 2.7.1.169). Catalysed by pantoate kinase: TK2141.
4. (R)-4-Phosphopantoate => D-4'-Phosphopantothenate. ATP + (R)-4-Phosphopantoate + beta-Alanine <=> AMP + Diphosphate + D-4'-Phosphopantothenate (R09379, EC 6.3.2.36). Catalysed by 4-phosphopantoate---beta-alanine ligase: TK1686.
5. D-4'-Phosphopantothenate => (R)-4'-Phosphopantothenoyl-L-cysteine. CTP + D-4'-Phosphopantothenate + L-Cysteine <=> CMP + Diphosphate + (R)-4'-Phosphopantothenoyl-L-cysteine (R04231, EC 6.3.2.5). Catalysed by phosphopantothenoylcysteine decarboxylase / phosphopantothenate---cysteine ligase: TK0517.
6. (R)-4'-Phosphopantothenoyl-L-cysteine => Pantetheine 4'-phosphate. (R)-4'-Phosphopantothenoyl-L-cysteine <=> Pantetheine 4'-phosphate + CO2 (R03269, EC 4.1.1.36). Catalysed by phosphopantothenoylcysteine decarboxylase / phosphopantothenate---cysteine ligase: TK0517.
7. Pantetheine 4'-phosphate => Dephospho-CoA. ATP + Pantetheine 4'-phosphate <=> Diphosphate + Dephospho-CoA (R03035, EC 2.7.7.3). Catalysed by pantetheine-phosphate adenylyltransferase: TK2128.
8. Dephospho-CoA => CoA. GTP + Dephospho-CoA <=> GDP + CoA (R12608, EC 2.7.1.237). Catalysed by GTP-dependent dephospho-CoA kinase: TK1697.

Pyrimidine ribonucleotide biosynthesis, UMP => UDP/UTP,CDP/CTP (module M00052, complete in this genome):
1. UMP <=> UDP. ATP + UMP <=> ADP + UDP (R00158, EC 2.7.4.22). Catalysed by uridylate kinase: TK0305.
2. UDP <=> UTP. ATP + UDP <=> ADP + UTP (R00156, EC 2.7.4.6). Catalysed by nucleoside-diphosphate kinase: TK1307.
3. UTP => CTP. ATP + UTP + Ammonia <=> ADP + Orthophosphate + CTP (R00571, EC 6.3.4.2). Catalysed by CTP synthase: TK1193. Alternatively: ATP + UTP + L-Glutamine + H2O <=> ADP + Orthophosphate + CTP + L-Glutamate (R00573, EC 6.3.4.2). Catalysed by CTP synthase: TK1193.
4. CTP <=> CDP. ATP + CDP <=> ADP + CTP (R00570, EC 2.7.4.6). Catalysed by nucleoside-diphosphate kinase: TK1307.

Molybdenum cofactor biosynthesis, GTP => molybdenum cofactor (module M00880, complete in this genome):
1. GTP => (8S)-3',8-Cyclo-7,8-dihydroguanosine 5'-triphosphate. GTP + S-Adenosyl-L-methionine + Reduced acceptor <=> (8S)-3',8-Cyclo-7,8-dihydroguanosine 5'-triphosphate + 5'-Deoxyadenosine + L-Methionine + Acceptor (R09394, EC 4.1.99.22). Catalysed by GTP 3',8-cyclase: TK2225.
2. (8S)-3',8-Cyclo-7,8-dihydroguanosine 5'-triphosphate => Precursor Z. (8S)-3',8-Cyclo-7,8-dihydroguanosine 5'-triphosphate + H2O <=> Precursor Z + Diphosphate (R11372, EC 4.6.1.17). Catalysed by cyclic pyranopterin monophosphate synthase: TK0354.
3. Precursor Z => Molybdopterin. Precursor Z + 2 Thiocarboxy-[sulfur-carrier protein] <=> Molybdopterin + 2 Sulfur-carrier protein (R09395, EC 2.8.1.12). Catalysed by molybdopterin synthase catalytic subunit: TK2115.
4. Molybdopterin => Adenylated molybdopterin. ATP + Molybdopterin <=> Diphosphate + Adenylated molybdopterin (R09726, EC 2.7.7.75). Catalysed by molybdopterin adenylyltransferase: TK0544.
5. Adenylated molybdopterin => Molybdoenzyme molybdenum cofactor. Adenylated molybdopterin + Molybdate <=> Molybdoenzyme molybdenum cofactor + AMP + H2O (R09735, EC 2.10.1.1). Catalysed by molybdopterin molybdotransferase: TK0541, TK1282.

Thiamine biosynthesis, archaea, AIR (+ NAD+) => TMP/TPP (module M00896, complete in this genome):
1. Glycine + NAD+ => ADP-5-ethyl-4-methylthiazole-2-carboxylate. NAD+ + Glycine + Hydrogen sulfide <=> Nicotinamide + ADP-5-ethyl-4-methylthiazole-2-carboxylate + 3 H2O (R12026, EC 2.4.2.59). Catalysed by sulfide-dependent adenosine diphosphate thiazole synthase: TK0434.
2. ADP-5-ethyl-4-methylthiazole-2-carboxylate => 2-(2-Carboxy-4-methylthiazol-5-yl)ethyl phosphate. Reaction R10711. No gene is listed for this step.
3. New starting compound: Aminoimidazole ribotide => 4-Amino-2-methyl-5-(phosphooxymethyl)pyrimidine. Aminoimidazole ribotide + S-Adenosyl-L-methionine <=> 4-Amino-2-methyl-5-(phosphooxymethyl)pyrimidine + 5'-Deoxyadenosine + L-Methionine + Formate + CO (R03472, EC 4.1.99.17). Catalysed by phosphomethylpyrimidine synthase: TK0433.
4. 4-Amino-2-methyl-5-(phosphooxymethyl)pyrimidine => 4-Amino-5-hydroxymethyl-2-methylpyrimidine diphosphate. ATP + 4-Amino-2-methyl-5-(phosphooxymethyl)pyrimidine <=> ADP + 4-Amino-5-hydroxymethyl-2-methylpyrimidine diphosphate (R04509, EC 2.7.4.7). Catalysed by hydroxymethylpyrimidine kinase / phosphomethylpyrimidine kinase / thiamine-phosphate diphosphorylase: TK0435.
5. 4-Amino-5-hydroxymethyl-2-methylpyrimidine diphosphate + 2-(2-Carboxy-4-methylthiazol-5-yl)ethyl phosphate => Thiamin monophosphate. 4-Amino-5-hydroxymethyl-2-methylpyrimidine diphosphate + 2-(2-Carboxy-4-methylthiazol-5-yl)ethyl phosphate <=> Thiamin monophosphate + Diphosphate + CO2 (R10712, EC 2.5.1.3). Catalysed by hydroxymethylpyrimidine kinase / phosphomethylpyrimidine kinase / thiamine-phosphate diphosphorylase: TK0435.
6. Thiamin monophosphate => Thiamin diphosphate. ATP + Thiamin monophosphate <=> ADP + Thiamin diphosphate (R00617, EC 2.7.4.16). Catalysed by thiamine-monophosphate kinase: TK0890.

Adenine ribonucleotide biosynthesis, IMP => ADP,ATP (module M00049, complete in this genome):
1. IMP => N6-(1,2-Dicarboxyethyl)-AMP. GTP + IMP + L-Aspartate <=> GDP + Orthophosphate + N6-(1,2-Dicarboxyethyl)-AMP (R01135, EC 6.3.4.4). Catalysed by adenylosuccinate synthase: TK1002.
2. N6-(1,2-Dicarboxyethyl)-AMP => AMP. N6-(1,2-Dicarboxyethyl)-AMP <=> Fumarate + AMP (R01083, EC 4.3.2.2). Catalysed by adenylosuccinate lyase: TK0561.
3. AMP => ADP. ATP + AMP <=> 2 ADP (R00127, EC 2.7.4.3). Catalysed by adenylate kinase: TK0812, TK1430, TK1517; adenylate kinase: TK0338.
4. ADP => ATP. ATP + NDP <=> ADP + Nucleoside triphosphate (R00331, EC 2.7.4.6). Catalysed by nucleoside-diphosphate kinase: TK1307.

Riboflavin biosynthesis, plants and bacteria, GTP => riboflavin/FMN/FAD (module M00125, partly present):
1. GTP => 2,5-Diamino-6-(5-phospho-D-ribosylamino)pyrimidin-4(3H)-one. GTP + 4 H2O <=> Formate + 2,5-Diamino-6-(5-phospho-D-ribosylamino)pyrimidin-4(3H)-one + 2 Orthophosphate (R00425, EC 3.5.4.25). Catalysed by 3,4-dihydroxy 2-butanone 4-phosphate synthase / GTP cyclohydrolase II: TK0428.
2. 2,5-Diamino-6-(5-phospho-D-ribosylamino)pyrimidin-4(3H)-one => 5-Amino-6-(5'-phosphoribosylamino)uracil. 2,5-Diamino-6-(5-phospho-D-ribosylamino)pyrimidin-4(3H)-one + H2O <=> 5-Amino-6-(5'-phosphoribosylamino)uracil + Ammonia (R03459, EC 3.5.4.26). Catalysed by diaminohydroxyphosphoribosylaminopyrimidine deaminase / 5-amino-6-(5-phosphoribosylamino)uracil reductase: TK0424.
3. 5-Amino-6-(5'-phosphoribosylamino)uracil => 5-Amino-6-(5'-phospho-D-ribitylamino)uracil. 5-Amino-6-(5'-phospho-D-ribitylamino)uracil + NADP+ <=> 5-Amino-6-(5'-phosphoribosylamino)uracil + NADPH + H+ (R03458, EC 1.1.1.193). Catalysed by diaminohydroxyphosphoribosylaminopyrimidine deaminase / 5-amino-6-(5-phosphoribosylamino)uracil reductase: TK0424.
4. 5-Amino-6-(5'-phospho-D-ribitylamino)uracil => 5-Amino-6-(1-D-ribitylamino)uracil. Reaction R07280. No gene is listed for this step.
5. New starting compound: D-Ribulose 5-phosphate => L-3,4-Dihydroxybutan-2-one 4-phosphate. D-Ribulose 5-phosphate <=> L-3,4-Dihydroxybutan-2-one 4-phosphate + Formate (R07281, EC 4.1.99.12). Catalysed by 3,4-dihydroxy 2-butanone 4-phosphate synthase / GTP cyclohydrolase II: TK0428.
6. 5-Amino-6-(1-D-ribitylamino)uracil + L-3,4-Dihydroxybutan-2-one 4-phosphate => 6,7-Dimethyl-8-(D-ribityl)lumazine. 5-Amino-6-(1-D-ribitylamino)uracil + L-3,4-Dihydroxybutan-2-one 4-phosphate <=> 6,7-Dimethyl-8-(D-ribityl)lumazine + 2 H2O + Orthophosphate (R04457, EC 2.5.1.78). Catalysed by 6,7-dimethyl-8-ribityllumazine synthase: TK0429.
7. 6,7-Dimethyl-8-(D-ribityl)lumazine => Riboflavin. 2 6,7-Dimethyl-8-(D-ribityl)lumazine <=> Riboflavin + 5-Amino-6-(1-D-ribitylamino)uracil (R00066, EC 2.5.1.9). Catalysed by riboflavin synthase: TK0425.
8. Riboflavin => FMN. Reaction R00549. No gene is listed for this step.
9. FMN => FAD. Reaction R00161. No gene is listed for this step.

De novo pyrimidine biosynthesis, glutamine (+ PRPP) => UMP (module M00051, partly present):
1. L-Glutamine => Carbamoyl phosphate. Reaction R00575. No gene is listed for this step.
2. Carbamoyl phosphate => N-Carbamoyl-L-aspartate. Carbamoyl phosphate + L-Aspartate <=> Orthophosphate + N-Carbamoyl-L-aspartate (R01397, EC 2.1.3.2). Catalysed by aspartate carbamoyltransferase catalytic subunit: TK2196; aspartate carbamoyltransferase regulatory subunit: TK2195.
3. N-Carbamoyl-L-aspartate => (S)-Dihydroorotate. (S)-Dihydroorotate + H2O <=> N-Carbamoyl-L-aspartate (R01993, EC 3.5.2.3). Catalysed by dihydroorotase: TK1805.
4. (S)-Dihydroorotate => Orotate. (S)-Dihydroorotate + NAD+ <=> Orotate + H+ + NADH (R01869, EC 1.3.1.14). Catalysed by dihydroorotate dehydrogenase electron transfer subunit: TK1806; dihydroorotate dehydrogenase (NAD+) catalytic subunit: TK2260.
5. Orotate + 5-Phospho-alpha-D-ribose 1-diphosphate => Orotidine 5'-phosphate. Orotidine 5'-phosphate + Diphosphate <=> Orotate + 5-Phospho-alpha-D-ribose 1-diphosphate (R01870, EC 2.4.2.10). Catalysed by orotate phosphoribosyltransferase: TK2138.
6. Orotidine 5'-phosphate => UMP. Orotidine 5'-phosphate <=> UMP + CO2 (R00965, EC 4.1.1.23). Catalysed by orotidine-5'-phosphate decarboxylase: TK2276.

Cobalamin biosynthesis, cobyrinate a,c-diamide => cobalamin (module M00122, partly present):
1. Cob(II)yrinate a,c diamide => Adenosyl cobyrinate a,c diamide. 2 ATP + 2 Cob(II)yrinate a,c diamide + [Reduced NADPH---hemoprotein reductase] <=> 2 Triphosphate + 2 Adenosyl cobyrinate a,c diamide + [Oxidized NADPH---hemoprotein reductase] (R12184, EC 2.5.1.17). Catalysed by cob(I)alamin adenosyltransferase: TK1045; cob(I)alamin adenosyltransferase: TK2130.
2. Adenosyl cobyrinate a,c diamide => Adenosyl cobyrinate hexaamide. Adenosyl cobyrinate a,c diamide + 4 L-Glutamine + 4 ATP + 4 H2O <=> Adenosyl cobyrinate hexaamide + 4 L-Glutamate + 4 Orthophosphate + 4 ADP (R05225, EC 6.3.5.10). Catalysed by adenosylcobyric acid synthase: TK0854.
3. Adenosyl cobyrinate hexaamide => Adenosyl cobinamide. ATP + Adenosyl cobyrinate hexaamide + (R)-1-Aminopropan-2-ol <=> ADP + Orthophosphate + Adenosyl cobinamide (R07302, EC 6.3.1.10). Catalysed by adenosylcobinamide-phosphate synthase: TK0863.
4. Adenosyl cobinamide => Adenosyl cobinamide phosphate. Reaction R05221 or R06558. No gene is listed for this step.
  Alternative to steps 3-4: Adenosyl cobyrinate hexaamide => Adenosyl cobinamide phosphate. Adenosyl cobyrinate hexaamide + D-1-Aminopropan-2-ol O-phosphate + ATP <=> Adenosyl cobinamide phosphate + ADP + Orthophosphate (R06529, EC 6.3.1.10). Catalysed by adenosylcobinamide-phosphate synthase: TK0863.
5. Adenosyl cobinamide phosphate => Adenosine-GDP-cobinamide. Reaction R05222. No gene is listed for this step.
6. New starting compound: Dimethylbenzimidazole => N1-(5-Phospho-alpha-D-ribosyl)-5,6-dimethylbenzimidazole. Reaction R04148. No gene is listed for this step.
7. N1-(5-Phospho-alpha-D-ribosyl)-5,6-dimethylbenzimidazole => alpha-Ribazole. Reaction R04594. No gene is listed for this step.
8. Adenosine-GDP-cobinamide + alpha-Ribazole => Cobamide coenzyme. Cobamide coenzyme + GMP <=> Adenosine-GDP-cobinamide + alpha-Ribazole (R05223, EC 2.7.8.26). Catalysed by adenosylcobinamide-GDP ribazoletransferase: TK0857.

NAD biosynthesis, aspartate => quinolinate => NAD (module M00115, partly present):
1. L-Aspartate => Iminoaspartate. L-Aspartate + Oxygen <=> Iminoaspartate + Hydrogen peroxide (R00481, EC 1.4.3.16). Catalysed by L-aspartate oxidase: TK0297.
2. Iminoaspartate => Quinolinate. Quinolinate + 2 H2O + Orthophosphate <=> Iminoaspartate + Glycerone phosphate (R04292, EC 2.5.1.72). Catalysed by quinolinate synthase: TK0296.
3. Quinolinate => Nicotinate D-ribonucleotide. Nicotinate D-ribonucleotide + Diphosphate + CO2 <=> Quinolinate + 5-Phospho-alpha-D-ribose 1-diphosphate (R03348, EC 2.4.2.19). Catalysed by nicotinate-nucleotide pyrophosphorylase (carboxylating): TK0218.
4. Nicotinate D-ribonucleotide => Deamino-NAD+. Reaction R03005. No gene is listed for this step.
5. Deamino-NAD+ => NAD+. ATP + Deamino-NAD+ + Ammonia <=> AMP + Diphosphate + NAD+ (R00189, EC 6.3.1.5). Catalysed by NAD+ synthase: TK1798.

Further reactions:
  L-Glutamate => L-Glutamyl-tRNA(Glu). tRNA(Glu) + L-Glutamate + ATP <=> L-Glutamyl-tRNA(Glu) + Diphosphate + AMP (R05578, EC 6.1.1.17). Catalysed by glutamyl-tRNA synthetase: TK1408.
  3-Ketoglutaryl-[acp] methyl ester => 3-Hydroxyglutaryl-[acp] methyl ester. 3-Ketoglutaryl-[acp] methyl ester + NADPH + H+ <=> 3-Hydroxyglutaryl-[acp] methyl ester + NADP+ (R10116, EC 1.1.1.100). Catalysed by 3-oxoacyl-[acyl-carrier protein] reductase: TK0736.
  3-Ketopimeloyl-[acp] methyl ester => 3-Hydroxypimeloyl-[acp] methyl ester. 3-Ketopimeloyl-[acp] methyl ester + NADPH + H+ <=> 3-Hydroxypimeloyl-[acp] methyl ester + NADP+ (R10120, EC 1.1.1.100). Catalysed by 3-oxoacyl-[acyl-carrier protein] reductase: TK0736.
  Adenylyl-[sulfur-carrier protein] => Thiocarboxy-[sulfur-carrier protein]. [Enzyme]-S-sulfanylcysteine + Adenylyl-[sulfur-carrier protein] + Reduced acceptor <=> AMP + Thiocarboxy-[sulfur-carrier protein] + [Enzyme]-cysteine + Acceptor (R07461, EC 2.8.1.4). Catalysed by tRNA uracil 4-sulfurtransferase: TK0366, TK0368.
  4-Hydroxy-3-polyprenylbenzoate => 2-Polyprenylphenol. 2-Polyprenylphenol + CO2 <=> 4-Hydroxy-3-polyprenylbenzoate (R04985, EC 4.1.1.98). Catalysed by flavin prenyltransferase: TK0509.
  D-Mannose 1-phosphate => GDP-mannose. GTP + D-Mannose 1-phosphate <=> Diphosphate + GDP-mannose (R00885, EC 2.7.7.13). Catalysed by mannose-1-phosphate guanylyltransferase: TK0955.
  6-(Hydroxymethyl)-7,8-dihydropterin => Dihydropteroate. 6-(Hydroxymethyl)-7,8-dihydropterin + 4-Aminobenzoate <=> Dihydropteroate + H2O (R03066, EC 2.5.1.15). Catalysed by dihydropteroate synthase: TK1161.
  6-Hydroxymethyl-7,8-dihydropterin diphosphate => Dihydropteroate. 6-Hydroxymethyl-7,8-dihydropterin diphosphate + 4-Aminobenzoate <=> Diphosphate + Dihydropteroate (R03067, EC 2.5.1.15). Catalysed by dihydropteroate synthase: TK1161.
  L-Tyrosine => Tyramine. L-Tyrosine <=> Tyramine + CO2 (R00736, EC 4.1.1.25). Catalysed by tyrosine decarboxylase / aspartate 1-decarboxylase: TK1814.
  L-Aspartate => beta-Alanine. L-Aspartate <=> beta-Alanine + CO2 (R00489, EC 4.1.1.11). Catalysed by tyrosine decarboxylase / aspartate 1-decarboxylase: TK1814.
  Dephospho-CoA => CoA. ATP + Dephospho-CoA <=> ADP + CoA (R00130, EC 2.7.1.24). Catalysed by dephospho-CoA kinase: TK2192.
  Tetrahydrofolate => 5,10-Methylenetetrahydrofolate. 5,10-Methylenetetrahydrofolate + Glycine + H2O <=> Tetrahydrofolate + L-Serine (R00945, EC 2.1.2.1). Catalysed by glycine hydroxymethyltransferase: TK0528.
  D-Ribose 5-phosphate + D-Glyceraldehyde 3-phosphate + L-Glutamine => Pyridoxal phosphate. D-Ribose 5-phosphate + D-Glyceraldehyde 3-phosphate + L-Glutamine <=> Pyridoxal phosphate + L-Glutamate + 3 H2O + Orthophosphate (R10089, EC 4.3.3.6). Catalysed by pyridoxal 5'-phosphate synthase pdxS subunit: TK0217; pyridoxal 5'-phosphate synthase pdxT subunit: TK0216.
  7,8-Dihydroneopterin 3'-triphosphate => 6-Pyruvoyltetrahydropterin. 7,8-Dihydroneopterin 3'-triphosphate <=> 6-Pyruvoyltetrahydropterin + Triphosphate (R04286, EC 4.2.3.12). Catalysed by 6-pyruvoyltetrahydropterin/6-carboxytetrahydropterin synthase: TK0563, TK1119.
  4-Methyl-5-(2-phosphooxyethyl)thiazole + 4-Amino-5-hydroxymethyl-2-methylpyrimidine diphosphate => Thiamin monophosphate. 4-Amino-5-hydroxymethyl-2-methylpyrimidine diphosphate + 4-Methyl-5-(2-phosphooxyethyl)thiazole <=> Diphosphate + Thiamin monophosphate (R03223, EC 2.5.1.3). Catalysed by hydroxymethylpyrimidine kinase / phosphomethylpyrimidine kinase / thiamine-phosphate diphosphorylase: TK0435.
  NAD+ => NADP+. ATP + NAD+ <=> ADP + NADP+ (R00104, EC 2.7.1.23). Catalysed by NAD+ kinase: TK2124.
  6-Hydroxymethyl-7,8-dihydropterin diphosphate => N-[(7,8-Dihydropterin-6-yl)methyl]-4-(beta-D-ribofuranosyl)aniline 5'-phosphate. 6-Hydroxymethyl-7,8-dihydropterin diphosphate + 4-(beta-D-Ribofuranosyl)aniline 5'-phosphate <=> N-[(7,8-Dihydropterin-6-yl)methyl]-4-(beta-D-ribofuranosyl)aniline 5'-phosphate + Diphosphate (R10339, EC 2.5.1.105). Catalysed by 7,8-dihydropterin-6-yl-methyl-4-(beta-D-ribofuranosyl)aminobenzene 5'-phosphate synthase: TK0712, TK0735.
  4-Amino-5-hydroxymethyl-2-methylpyrimidine => 4-Amino-2-methyl-5-(phosphooxymethyl)pyrimidine. ATP + 4-Amino-5-hydroxymethyl-2-methylpyrimidine <=> ADP + 4-Amino-2-methyl-5-(phosphooxymethyl)pyrimidine (R03471, EC 2.7.1.49). Catalysed by hydroxymethylpyrimidine kinase / phosphomethylpyrimidine kinase / thiamine-phosphate diphosphorylase: TK0435.
  L-Methionine => S-Adenosyl-L-methionine. Orthophosphate + Diphosphate + S-Adenosyl-L-methionine <=> ATP + L-Methionine + H2O (R00177, EC 2.5.1.6). Catalysed by S-adenosylmethionine synthetase: TK0545.
  Nicotinamide => Nicotinate. Nicotinamide + H2O <=> Nicotinate + Ammonia (R01268, EC 3.5.1.19). Catalysed by nicotinamidase/pyrazinamidase: TK1650.
  Nicotinate => Nicotinate D-ribonucleotide. Nicotinate D-ribonucleotide + Diphosphate + ADP + Orthophosphate <=> Nicotinate + 5-Phospho-alpha-D-ribose 1-diphosphate + ATP + H2O + H+ (R01724, EC 6.3.4.21). Catalysed by nicotinate phosphoribosyltransferase: TK1676.
  Cob(I)alamin => Cobamide coenzyme. ATP + Cob(I)alamin <=> Triphosphate + Cobamide coenzyme (R01492, EC 2.5.1.17). Catalysed by cob(I)alamin adenosyltransferase: TK1045; cob(I)alamin adenosyltransferase: TK2130.
  Octanoic acid => [Lipoyl-carrier protein E2]-N6-octanoyl-L-lysine. ATP + Octanoic acid + Lipoyl-carrier protein E2 <=> [Lipoyl-carrier protein E2]-N6-octanoyl-L-lysine + AMP + Diphosphate (R12429, EC 6.3.1.20). Catalysed by lipoate---protein ligase: TK1234, TK1908.

Modules complete in this genome:
  Adenine ribonucleotide biosynthesis, IMP => ADP,ATP (M00049)
  Pyrimidine ribonucleotide biosynthesis, UMP => UDP/UTP,CDP/CTP (M00052)
  Molybdenum cofactor biosynthesis, GTP => molybdenum cofactor (M00880)
  Coenzyme A biosynthesis, archaea, 2-oxoisovalerate => 4-phosphopantoate => CoA (M00914)
  Pyridoxal phosphate biosynthesis, R5P + glyceraldehyde-3P + glutamine => pyridoxal-P (M00916)
  Thiamine biosynthesis, archaea, AIR (+ NAD+) => TMP/TPP (M00896)
